Arginine and proline metabolism in Clostridiales bacterium S5-A14a (metagenomic species pangenome msp_1259c)
Subsystem of Gut microbiome atlas model msp_1259c, a genome-scale metabolic model of Clostridiales bacterium S5-A14a (metagenomic species pangenome msp_1259c). It holds 19 reactions.
The model file names no subsystems; reactions are grouped by the subsystem or pathway that their identifiers have in BiGG, VMH, KEGG or MetaCyc, so a group may be only a fragment of its pathway.

1. L-Arginine iminohydrolase (rxn00395), EC 3.5.3.6
   H2O + L-Arginine => NH3 + Citrulline  (cytosol)

2. L-Arginine carboxy-lyase (rxn00405), EC 4.1.1.19
   L-Arginine + H+ => CO2 + Agmatine  (cytosol)

3. Agmatine amidinohydrolase (rxn00858), EC 3.5.3.11
   H2O + Agmatine => Urea + Putrescine  (cytosol)

4. Acetyl-CoA:alkane-alpha,omega-diamine N-acetyltransferase (rxn00855), EC 2.3.1.57
   Acetyl-CoA + Putrescine => CoA + H+ + N-Acetylputrescine  (cytosol)

5. putrescine:2-oxoglutarate aminotransferase (rxn00856), EC 2.6.1.29, 2.6.1.82
   2-Oxoglutarate + Putrescine <=> L-Glutamate + 4-Aminobutanal  (cytosol)

6. Acetyl-CoA:L-glutamate N-acetyltransferase (rxn00192), EC 2.3.1.1
   Acetyl-CoA + L-Glutamate => CoA + H+ + N-Acetyl-L-glutamate  (cytosol)

7. ATP:N-acetyl-L-glutamate 5-phosphotransferase (rxn01917), EC 2.7.2.8
   ATP + H+ + N-Acetyl-L-glutamate <=> ADP + n-acetylglutamyl-phosphate  (cytosol)

8. N-Acetyl-L-glutamate-5-semialdehyde:NADP+ 5-oxidoreductase (rxn02465), EC 1.2.1.38
   NADP + Phosphate + 2-Acetamido-5-oxopentanoate <=> NADPH + n-acetylglutamyl-phosphate  (cytosol)

9. N2-Acetyl-L-ornithine:2-oxoglutarate aminotransferase (rxn01637), EC 2.6.1.11
   2-Oxoglutarate + N-Acetylornithine <=> L-Glutamate + 2-Acetamido-5-oxopentanoate  (cytosol)

10. 4-Aminobutyraldehyde:NAD+ oxidoreductase (rxn01459), EC 1.2.1.3
   H2O + NADP + 4-Aminobutanal => NADPH + 2 H+ + GABA  (cytosol)

11. 4-aminobutanal:NAD+ 1-oxidoreductase (rxn01851), EC 1.2.1.19, 1.2.1.3
   H2O + NAD + 4-Aminobutanal => NADH + 2 H+ + GABA  (cytosol)

12. N2-Acetyl-L-ornithine amidohydrolase (rxn00469), EC 3.5.1.14, 3.5.1.16
   H2O + N-Acetylornithine => Acetate + Ornithine  (cytosol)

13. L-Ornithine carboxy-lyase (rxn00470), EC 4.1.1.17
   Ornithine + H+ => CO2 + Putrescine  (cytosol)

14. Carbamoyl-phosphate:L-ornithine carbamoyltransferase (rxn01019), EC 2.1.3.3
   Ornithine + Carbamoylphosphate => Phosphate + 2 H+ + Citrulline  (cytosol)

15. L-Proline:NAD+ 5-oxidoreductase (rxn00929), EC 1.5.1.2
   NAD + L-Proline <=> NADH + H+ + 1-Pyrroline-5-carboxylate  (cytosol)

16. L-Proline:NADP+ 5-oxidoreductase (rxn00931), EC 1.5.1.2
   NADP + L-Proline <=> NADPH + H+ + 1-Pyrroline-5-carboxylate  (cytosol)

17. trans-4-Hydroxy-L-proline:NAD+ 5-oxidoreductase (rxn02356), EC 1.5.1.2, 1.5.1.12
   NAD + trans-4-Hydroxy-L-proline <=> NADH + H+ + 3-Hydroxy-L-1-pyrroline-5-carboxylate  (cytosol)

18. trans-4-Hydroxy-L-proline:NADP+ 5-oxidoreductase (rxn02358), EC 1.5.1.2, 1.5.1.12
   NADP + trans-4-Hydroxy-L-proline <=> NADPH + H+ + 3-Hydroxy-L-1-pyrroline-5-carboxylate  (cytosol)

19. N4-Acetylaminobutanal:NAD+ oxidoreductase (rxn03423), EC 1.2.1.3
   H2O + NAD + N4-Acetylaminobutanal => NADH + 2 H+ + 4-Acetamidobutanoate  (cytosol)